Model Exported from COBRA Toolbox (FLAGlab/MetaPeNTACore): Calvin-Benson-Bassham cycle
Organism: an organism or community that the file does not name
7 reactions and 21 genes.
The model file names no subsystems; reactions are grouped by the subsystem or pathway that their identifiers have in BiGG, VMH, KEGG or MetaCyc, so a group may be only a fragment of its pathway.

- D-ribose 5-phosphate <=> D-ribulose 5-phosphate in the cytosol. D-Ribose-5-phosphate ketol-isomerase (EC 5.3.1.6), encoded by G_PHVUL.007G036500 [PHVUL.007G036500] or G_PHVUL.006G099800 [PHVUL.006G099800] or G_PHVUL.006G122300 [PHVUL.006G122300] or G_PHVUL.006G100600 [PHVUL.006G100600] or G_PHVUL.002G234600 [PHVUL.002G234600]. Rhea 14660; KEGG R01056.
- D-ribulose 5-phosphate <=> D-xylulose 5-phosphate in the cytosol. D-Ribulose-5-phosphate 3-epimerase (EC 5.1.3.1), encoded by G_PHVUL.003G188800 [PHVUL.003G188800] or G_PHVUL.001G095400 [PHVUL.001G095400]. Rhea 13680; KEGG R01529.
- ATP + D-ribulose 5-phosphate => H+ + ADP + D-ribulose-1,5-bisphosphate in the cytosol. ATP:D-ribulose-5-phosphate 1-phosphotransferase (EC 2.7.1.19), encoded by G_PHVUL.002G133100 [PHVUL.002G133100]. Rhea 19368; KEGG R01523.
- H2O + CO2 + D-ribulose-1,5-bisphosphate => 2 H+ + 2 3-phospho-D-glycerate in the cytosol. D-Ribulose 1,5-bisphosphate carboxy-lyase (dimerizing) (EC 4.1.1.39), encoded by G_PHVUL.003G029300 [PHVUL.003G029300] or G_PHVUL.009G144500 [PHVUL.009G144500] or G_PHVUL.011G089000 [PHVUL.011G089000] or G_PHVUL.004G064800 [PHVUL.004G064800] or G_PHVUL.004G073400 [PHVUL.004G073400] or G_PHVUL.004G121633 [PHVUL.004G121633] or G_PHVUL.004G073450 [PHVUL.004G073450]. Rhea 23124; KEGG R00024.
- glycerone phosphate + D-erythrose 4-phosphate => D-sedoheptulose 1,7-bisphosphate in the cytosol. Sedoheptulose 1,7-bisphosphate D-glyceraldehyde-3-phosphate-lyase (EC 4.1.2.-), no gene assigned. Rhea 30170; KEGG R01829.
- H2O + D-sedoheptulose 1,7-bisphosphate => phosphate + D-sedoheptulose 7-phosphate in the cytosol. Sedoheptulose 1,7-bisphosphate 1-phosphohydrolase (EC 3.1.3.37), encoded by G_PHVUL.001G240200 [PHVUL.001G240200]. Rhea 17462; KEGG R01845.
- H2O + beta-D-fructose 1,6-bisphosphate => phosphate + beta-D-fructofuranose 6-phosphate in the cytosol. D-fructose 1,6-diphosphatase (EC 3.1.3.11), encoded by G_PHVUL.008G112000 [PHVUL.008G112000] or G_PHVUL.004G095800 [PHVUL.004G095800] or G_PHVUL.004G128900 [PHVUL.004G128900] or G_PHVUL.007G079500 [PHVUL.007G079500] or G_PHVUL.002G213400 [PHVUL.002G213400]. Rhea 11065; KEGG R00762.

Genes: G_PHVUL.007G036500, G_PHVUL.006G099800, G_PHVUL.006G122300, G_PHVUL.006G100600, G_PHVUL.002G234600, G_PHVUL.001G240200, G_PHVUL.008G112000, G_PHVUL.004G095800, G_PHVUL.004G128900, G_PHVUL.007G079500, G_PHVUL.002G213400, G_PHVUL.003G188800, G_PHVUL.001G095400, G_PHVUL.003G029300, G_PHVUL.009G144500, G_PHVUL.011G089000, G_PHVUL.004G064800, G_PHVUL.004G073400, G_PHVUL.004G121633, G_PHVUL.004G073450, G_PHVUL.002G133100